Model Exported from COBRA Toolbox (emilpaulitz/PCM): MetaCyc:adenosine ribonucleotides de novo biosynthesis
Organism: an organism or community that the file does not name
3 reactions and 4 genes.

1. IMP_L-Aspartate ligase (IMPAL_h), EC 6.3.4.4
   Guanosine triphosphate + Aspartate + Inosine 5-Monophosphate → Orthophosphate + Guanosine diphosphate + 2 H+, proton + adenylo-succinate  (chloroplast)
   Genes: ATBur_0_3G52650
   Rhea 15753, 15754; KEGG R01135; MetaNetX MNXR192666

2. N6-(1,2-dicarboxyethyl)AMP AMP-lyase (fumarate-forming) (R01083), EC 4.3.2.2
   adenylo-succinate → Adenosine 5-monophosphate + Fumarate  (chloroplast)
   Genes: ATBur_0_1G41210 or ATBur_0_4G25830
   Rhea 16853, 16854; KEGG R01083; MetaNetX MNXR190613

3. ATP:AMP phosphotransferase (R00127), EC 2.7.4.3
   Adenosine 5-triphosphate + Adenosine 5-monophosphate ⇌ 2 Adenosine 5-diphosphate  (chloroplast)
   Genes: ATBur_0_5G35720
   Rhea 12973, 12974; KEGG R00127; MetaNetX MNXR95450